Proline, 4-hydroxyproline uptake and utilization in Coxiella burnetii RSA 493
Subsystem of Coxiella_burnetii_RSA_493_SEED_model (yw595/SEED), a genome-scale metabolic model of Coxiella burnetii RSA 493. It holds 3 reactions and 1 gene.

reaction | equation | compartment | EC | gene rule | PMID
rxn00183: L-Glutamate 5-semialdehyde:NAD+ oxidoreductase | H2O + NAD + L-Glutamate5-semialdehyde ⇌ NADH + L-Glutamate + 2 H+ | cytosol | 1.5.1.12 | peg.603 | -
rxn02359: trans-4-Hydroxy-L-proline:NAD+ oxidoreductase | FAD + trans-4-Hydroxy-L-proline ⇌ FADH2 + 3-Hydroxy-L-1-pyrroline-5-carboxylate | cytosol | 1.5.1.12 | peg.603 | -
rxn09188: Proline dehydrogenase | FAD + L-Proline ⇌ FADH2 + 1-Pyrroline-5-carboxylate | cytosol | 1.5.99.8 | peg.603 | -